Model Exported from COBRA Toolbox (emilpaulitz/PCM): lipid remodeling, cold stress (part 2 of 3)
Organism: Arabidopsis thaliana
264 reactions and 5 genes.

92. galactolipid galactosyltransferase, EC 2.4.1.184
   [GL0501] MGDG(16:2(7Z,10Z)/16:3(7Z,10Z,13Z)) + [GL0501] MGDG(18:3(9Z,12Z,15Z)/16:2(7Z,10Z)), prokaryotic => [GL0201] DG(16:2(7Z,10Z)/16:3(7Z,10Z,13Z)) + [GL0501] DGDG(18:3(9Z,12Z,15Z)/16:2(7Z,10Z)), prokaryotic  (chloroplastMembrane)
   Genes: lcl_NC_003074.8_prot_NP_001118591.1_1123 or lcl_NC_003074.8_prot_NP_566285.1_1124

93. galactolipid galactosyltransferase, EC 2.4.1.184
   [GL0501] MGDG(16:0/16:0) + [GL0501] MGDG(18:3(9Z,12Z,15Z)/16:2(7Z,10Z)), prokaryotic => [GL0201] DG(16:0/16:0) + [GL0501] DGDG(18:3(9Z,12Z,15Z)/16:2(7Z,10Z)), prokaryotic  (chloroplastMembrane)
   Genes: lcl_NC_003074.8_prot_NP_001118591.1_1123 or lcl_NC_003074.8_prot_NP_566285.1_1124

94. galactolipid galactosyltransferase, EC 2.4.1.184
   [GL0501] MGDG(16:2(7Z,10Z)/16:3(7Z,10Z,13Z)) + [GL0501] MGDG(18:3(9Z,12Z,15Z)/16:3(7Z,10Z,13Z)), prokaryotic => [GL0201] DG(16:2(7Z,10Z)/16:3(7Z,10Z,13Z)) + [GL0501] DGDG(18:3(9Z,12Z,15Z)/16:3(7Z,10Z,13Z)), prokaryotic  (chloroplastMembrane)
   Genes: lcl_NC_003074.8_prot_NP_001118591.1_1123 or lcl_NC_003074.8_prot_NP_566285.1_1124

95. galactolipid galactosyltransferase, EC 2.4.1.184
   [GL0501] MGDG(16:2(7Z,10Z)/16:3(7Z,10Z,13Z)) + [GL0501] MGDG(18:2(9Z,12Z)_18:3(9Z,12Z,15Z)) => [GL0201] DG(18:2(9Z,12Z)_18:3(9Z,12Z,15Z)) + [GL0501] DGDG(16:2(7Z,10Z)/16:3(7Z,10Z,13Z))  (chloroplastMembrane)
   Genes: lcl_NC_003074.8_prot_NP_001118591.1_1123 or lcl_NC_003074.8_prot_NP_566285.1_1124

96. galactolipid galactosyltransferase, EC 2.4.1.184
   [GL0501] MGDG(16:2(7Z,10Z)/16:3(7Z,10Z,13Z)) + [GL0501] MGDG(18:3(9Z,12Z,15Z)/18:3(9Z,12Z,15Z)) => [GL0201] DG(18:3(9Z,12Z,15Z)/18:3(9Z,12Z,15Z)) + [GL0501] DGDG(16:2(7Z,10Z)/16:3(7Z,10Z,13Z))  (chloroplastMembrane)
   Genes: lcl_NC_003074.8_prot_NP_001118591.1_1123 or lcl_NC_003074.8_prot_NP_566285.1_1124

97. galactolipid galactosyltransferase, EC 2.4.1.184
   [GL0501] MGDG(18:2(9Z,12Z)_18:3(9Z,12Z,15Z)) + [GL0501] MGDG(18:1(9Z)/16:0), prokaryotic => [GL0501] DGDG(18:2(9Z,12Z)_18:3(9Z,12Z,15Z)) + [GL0201] DG(18:1(9Z)/16:0), prokaryotic  (chloroplastMembrane)
   Genes: lcl_NC_003074.8_prot_NP_001118591.1_1123 or lcl_NC_003074.8_prot_NP_566285.1_1124

98. phytyl ester synthase, EC 2.3.1.-
   [FA0706] 18:1(9Z)-acp [Oleoyl-(acyl-carrier-protein)] [chloroplast] + [GL0201] DG(18:1(9Z)/16:0), prokaryotic [chloroplastMembrane] => holo-[acyl-carrier-protein] [chloroplast] + [GL0301] TG(18:1(9Z)/16:0/18:1(9Z)) [plastoglobuli]
   Genes: lcl_NC_003070.9_prot_NP_564662.1_8063 or lcl_NC_003074.8_prot_NP_566801.1_5008

99. phytyl ester synthase, EC 2.3.1.-
   [FA0705] CoA 18:2(9Z,12Z) [Linoleoyl-CoA] [chloroplastMembrane] + [GL0201] DG(18:1(9Z)/16:0), prokaryotic [chloroplastMembrane] => CoA [chloroplast] + [GL0301] TG(16:0_18:1(9Z)_18:2(9Z,12Z)) [plastoglobuli]
   Genes: lcl_NC_003070.9_prot_NP_564662.1_8063 or lcl_NC_003074.8_prot_NP_566801.1_5008

100. phytyl ester synthase, EC 2.3.1.-
   [FA0705] CoA 18:3(9Z,12Z,15Z) [Linolenoyl-CoA] [chloroplastMembrane] + [GL0201] DG(18:1(9Z)/16:0), prokaryotic [chloroplastMembrane] => CoA [chloroplast] + [GL0301] TG(16:0_18:1(9Z)_18:3(9Z,12Z,15Z)) [plastoglobuli]
   Genes: lcl_NC_003070.9_prot_NP_564662.1_8063 or lcl_NC_003074.8_prot_NP_566801.1_5008

101. phytyl ester synthase, EC 2.3.1.-
   [FA0705] CoA 16:1(7Z) [cis-hexadec-7-enoyl-CoA] [chloroplastMembrane] + [GL0201] DG(18:1(9Z)/16:0), prokaryotic [chloroplastMembrane] => CoA [chloroplast] + [GL0301] TG(16:0_16:1(7Z)_18:1(9Z)) [plastoglobuli]
   Genes: lcl_NC_003070.9_prot_NP_564662.1_8063 or lcl_NC_003074.8_prot_NP_566801.1_5008

102. phytyl ester synthase, EC 2.3.1.-
   [FA0705] CoA 16:2(7Z,10Z) [(7Z,10Z)-Hexadecadienoyl-CoA] [chloroplastMembrane] + [GL0201] DG(18:1(9Z)/16:0), prokaryotic [chloroplastMembrane] => CoA [chloroplast] + [GL0301] TG(16:0_16:2(7Z,10Z)_18:1(9Z)) [plastoglobuli]
   Genes: lcl_NC_003070.9_prot_NP_564662.1_8063 or lcl_NC_003074.8_prot_NP_566801.1_5008

103. phytyl ester synthase, EC 2.3.1.-
   [FA0705] CoA 16:3(7Z,10Z,13Z) [(7Z,10Z,13Z)-Hexadecatrienoyl-CoA] [chloroplastMembrane] + [GL0201] DG(18:1(9Z)/16:0), prokaryotic [chloroplastMembrane] => CoA [chloroplast] + [GL0301] TG(18:1(9Z)/16:0/16:3(7Z,10Z,13Z)) [plastoglobuli]
   Genes: lcl_NC_003070.9_prot_NP_564662.1_8063 or lcl_NC_003074.8_prot_NP_566801.1_5008

104. phytyl ester synthase, EC 2.3.1.-
   [FA0706] 16:0-acp [Hexadecanoyl-[acyl-carrier-protein]] [chloroplast] + [GL0201] DG(18:1(9Z)/16:0), prokaryotic [chloroplastMembrane] => holo-[acyl-carrier-protein] [chloroplast] + [GL0301] TG(16:0_16:0_18:1(9Z)) [plastoglobuli]
   Genes: lcl_NC_003070.9_prot_NP_564662.1_8063 or lcl_NC_003074.8_prot_NP_566801.1_5008

105. phytyl ester synthase, EC 2.3.1.-
   [FA0706] 18:0-acp [Stearoyl-(acyl-carrier-protein)] [chloroplast] + [GL0201] DG(18:1(9Z)/16:0), prokaryotic [chloroplastMembrane] => holo-[acyl-carrier-protein] [chloroplast] + [GL0301] TG(18:1(9Z)/16:0/18:0) [plastoglobuli]
   Genes: lcl_NC_003070.9_prot_NP_564662.1_8063 or lcl_NC_003074.8_prot_NP_566801.1_5008

106. galactolipid galactosyltransferase, EC 2.4.1.184
   [GL0501] MGDG(18:3(9Z,12Z,15Z)/18:3(9Z,12Z,15Z)) + [GL0501] MGDG(18:1(9Z)/16:0), prokaryotic => [GL0501] DGDG(18:3(9Z,12Z,15Z)/18:3(9Z,12Z,15Z)) + [GL0201] DG(18:1(9Z)/16:0), prokaryotic  (chloroplastMembrane)
   Genes: lcl_NC_003074.8_prot_NP_001118591.1_1123 or lcl_NC_003074.8_prot_NP_566285.1_1124

107. galactolipid galactosyltransferase, EC 2.4.1.184
   [GL0501] MGDG(18:1(9Z)/16:0), prokaryotic + [GL0501] MGDG(18:3(9Z,12Z,15Z)/16:2(7Z,10Z)), prokaryotic => [GL0501] DGDG(18:3(9Z,12Z,15Z)/16:2(7Z,10Z)), prokaryotic + [GL0201] DG(18:1(9Z)/16:0), prokaryotic  (chloroplastMembrane)
   Genes: lcl_NC_003074.8_prot_NP_001118591.1_1123 or lcl_NC_003074.8_prot_NP_566285.1_1124

108. galactolipid galactosyltransferase, EC 2.4.1.184
   [GL0501] MGDG(18:1(9Z)/16:0), prokaryotic + [GL0501] MGDG(18:3(9Z,12Z,15Z)/16:3(7Z,10Z,13Z)), prokaryotic => [GL0501] DGDG(18:3(9Z,12Z,15Z)/16:3(7Z,10Z,13Z)), prokaryotic + [GL0201] DG(18:1(9Z)/16:0), prokaryotic  (chloroplastMembrane)
   Genes: lcl_NC_003074.8_prot_NP_001118591.1_1123 or lcl_NC_003074.8_prot_NP_566285.1_1124

109. galactolipid galactosyltransferase, EC 2.4.1.184
   [GL0501] MGDG(18:2(9Z,12Z)_18:3(9Z,12Z,15Z)) + [GL0501] MGDG(18:1(9Z)/16:1(7Z)), prokaryotic => [GL0501] DGDG(18:2(9Z,12Z)_18:3(9Z,12Z,15Z)) + [GL0201] DG(18:1(9Z)/16:1(7Z)), prokaryotic  (chloroplastMembrane)
   Genes: lcl_NC_003074.8_prot_NP_001118591.1_1123 or lcl_NC_003074.8_prot_NP_566285.1_1124

110. phytyl ester synthase, EC 2.3.1.-
   [FA0706] 18:1(9Z)-acp [Oleoyl-(acyl-carrier-protein)] [chloroplast] + [GL0201] DG(18:1(9Z)/16:1(7Z)), prokaryotic [chloroplastMembrane] => holo-[acyl-carrier-protein] [chloroplast] + [GL0301] TG(18:1(9Z)/16:1(7Z)/18:1(9Z)) [plastoglobuli]
   Genes: lcl_NC_003070.9_prot_NP_564662.1_8063 or lcl_NC_003074.8_prot_NP_566801.1_5008

111. phytyl ester synthase, EC 2.3.1.-
   [FA0705] CoA 18:2(9Z,12Z) [Linoleoyl-CoA] [chloroplastMembrane] + [GL0201] DG(18:1(9Z)/16:1(7Z)), prokaryotic [chloroplastMembrane] => CoA [chloroplast] + [GL0301] TG(16:1(7Z)_18:1(9Z)_18:2(9Z,12Z)) [plastoglobuli]
   Genes: lcl_NC_003070.9_prot_NP_564662.1_8063 or lcl_NC_003074.8_prot_NP_566801.1_5008

112. phytyl ester synthase, EC 2.3.1.-
   [FA0705] CoA 18:3(9Z,12Z,15Z) [Linolenoyl-CoA] [chloroplastMembrane] + [GL0201] DG(18:1(9Z)/16:1(7Z)), prokaryotic [chloroplastMembrane] => CoA [chloroplast] + [GL0301] TG(18:1(9Z)/16:1(7Z)/18:3(9Z,12Z,15Z)) [plastoglobuli]
   Genes: lcl_NC_003070.9_prot_NP_564662.1_8063 or lcl_NC_003074.8_prot_NP_566801.1_5008

113. phytyl ester synthase, EC 2.3.1.-
   [FA0705] CoA 16:1(7Z) [cis-hexadec-7-enoyl-CoA] [chloroplastMembrane] + [GL0201] DG(18:1(9Z)/16:1(7Z)), prokaryotic [chloroplastMembrane] => CoA [chloroplast] + [GL0301] TG(16:1(7Z)_16:1(7Z)_18:1(9Z)) [plastoglobuli]
   Genes: lcl_NC_003070.9_prot_NP_564662.1_8063 or lcl_NC_003074.8_prot_NP_566801.1_5008

114. phytyl ester synthase, EC 2.3.1.-
   [FA0705] CoA 16:2(7Z,10Z) [(7Z,10Z)-Hexadecadienoyl-CoA] [chloroplastMembrane] + [GL0201] DG(18:1(9Z)/16:1(7Z)), prokaryotic [chloroplastMembrane] => CoA [chloroplast] + [GL0301] TG(16:1(7Z)_16:2(7Z,10Z)_18:1(9Z)) [plastoglobuli]
   Genes: lcl_NC_003070.9_prot_NP_564662.1_8063 or lcl_NC_003074.8_prot_NP_566801.1_5008

115. phytyl ester synthase, EC 2.3.1.-
   [FA0705] CoA 16:3(7Z,10Z,13Z) [(7Z,10Z,13Z)-Hexadecatrienoyl-CoA] [chloroplastMembrane] + [GL0201] DG(18:1(9Z)/16:1(7Z)), prokaryotic [chloroplastMembrane] => CoA [chloroplast] + [GL0301] TG(18:1(9Z)/16:1(7Z)/16:3(7Z,10Z,13Z)) [plastoglobuli]
   Genes: lcl_NC_003070.9_prot_NP_564662.1_8063 or lcl_NC_003074.8_prot_NP_566801.1_5008

116. phytyl ester synthase, EC 2.3.1.-
   [FA0706] 16:0-acp [Hexadecanoyl-[acyl-carrier-protein]] [chloroplast] + [GL0201] DG(18:1(9Z)/16:1(7Z)), prokaryotic [chloroplastMembrane] => holo-[acyl-carrier-protein] [chloroplast] + [GL0301] TG(16:0_16:1(7Z)_18:1(9Z)) [plastoglobuli]
   Genes: lcl_NC_003070.9_prot_NP_564662.1_8063 or lcl_NC_003074.8_prot_NP_566801.1_5008

117. phytyl ester synthase, EC 2.3.1.-
   [FA0706] 18:0-acp [Stearoyl-(acyl-carrier-protein)] [chloroplast] + [GL0201] DG(18:1(9Z)/16:1(7Z)), prokaryotic [chloroplastMembrane] => holo-[acyl-carrier-protein] [chloroplast] + [GL0301] TG(18:1(9Z)/16:1(7Z)/18:0) [plastoglobuli]
   Genes: lcl_NC_003070.9_prot_NP_564662.1_8063 or lcl_NC_003074.8_prot_NP_566801.1_5008

118. galactolipid galactosyltransferase, EC 2.4.1.184
   [GL0501] MGDG(18:3(9Z,12Z,15Z)/18:3(9Z,12Z,15Z)) + [GL0501] MGDG(18:1(9Z)/16:1(7Z)), prokaryotic => [GL0501] DGDG(18:3(9Z,12Z,15Z)/18:3(9Z,12Z,15Z)) + [GL0201] DG(18:1(9Z)/16:1(7Z)), prokaryotic  (chloroplastMembrane)
   Genes: lcl_NC_003074.8_prot_NP_001118591.1_1123 or lcl_NC_003074.8_prot_NP_566285.1_1124

119. galactolipid galactosyltransferase, EC 2.4.1.184
   [GL0501] MGDG(18:1(9Z)/16:1(7Z)), prokaryotic + [GL0501] MGDG(18:3(9Z,12Z,15Z)/16:2(7Z,10Z)), prokaryotic => [GL0501] DGDG(18:3(9Z,12Z,15Z)/16:2(7Z,10Z)), prokaryotic + [GL0201] DG(18:1(9Z)/16:1(7Z)), prokaryotic  (chloroplastMembrane)
   Genes: lcl_NC_003074.8_prot_NP_001118591.1_1123 or lcl_NC_003074.8_prot_NP_566285.1_1124

120. galactolipid galactosyltransferase, EC 2.4.1.184
   [GL0501] MGDG(16:0/16:0) + [GL0501] MGDG(18:3(9Z,12Z,15Z)/16:3(7Z,10Z,13Z)), prokaryotic => [GL0201] DG(16:0/16:0) + [GL0501] DGDG(18:3(9Z,12Z,15Z)/16:3(7Z,10Z,13Z)), prokaryotic  (chloroplastMembrane)
   Genes: lcl_NC_003074.8_prot_NP_001118591.1_1123 or lcl_NC_003074.8_prot_NP_566285.1_1124

121. galactolipid galactosyltransferase, EC 2.4.1.184
   [GL0501] MGDG(18:1(9Z)/16:1(7Z)), prokaryotic + [GL0501] MGDG(18:3(9Z,12Z,15Z)/16:3(7Z,10Z,13Z)), prokaryotic => [GL0501] DGDG(18:3(9Z,12Z,15Z)/16:3(7Z,10Z,13Z)), prokaryotic + [GL0201] DG(18:1(9Z)/16:1(7Z)), prokaryotic  (chloroplastMembrane)
   Genes: lcl_NC_003074.8_prot_NP_001118591.1_1123 or lcl_NC_003074.8_prot_NP_566285.1_1124

122. galactolipid galactosyltransferase, EC 2.4.1.184
   [GL0501] MGDG(18:2(9Z,12Z)_18:3(9Z,12Z,15Z)) + [GL0501] MGDG(16:0/18:2(9Z,12Z)), eukaryotic => [GL0501] DGDG(18:2(9Z,12Z)_18:3(9Z,12Z,15Z)) + [GL0201] DG(16:0/18:2(9Z,12Z)), eukaryotic  (chloroplastMembrane)
   Genes: lcl_NC_003074.8_prot_NP_001118591.1_1123 or lcl_NC_003074.8_prot_NP_566285.1_1124

123. galactolipid galactosyltransferase, EC 2.4.1.184
   [GL0501] MGDG(18:3(9Z,12Z,15Z)/18:3(9Z,12Z,15Z)) + [GL0501] MGDG(16:0/18:2(9Z,12Z)), eukaryotic => [GL0501] DGDG(18:3(9Z,12Z,15Z)/18:3(9Z,12Z,15Z)) + [GL0201] DG(16:0/18:2(9Z,12Z)), eukaryotic  (chloroplastMembrane)
   Genes: lcl_NC_003074.8_prot_NP_001118591.1_1123 or lcl_NC_003074.8_prot_NP_566285.1_1124

124. galactolipid galactosyltransferase, EC 2.4.1.184
   [GL0501] MGDG(16:0/18:2(9Z,12Z)), eukaryotic + [GL0501] MGDG(18:3(9Z,12Z,15Z)/16:2(7Z,10Z)), prokaryotic => [GL0501] DGDG(18:3(9Z,12Z,15Z)/16:2(7Z,10Z)), prokaryotic + [GL0201] DG(16:0/18:2(9Z,12Z)), eukaryotic  (chloroplastMembrane)
   Genes: lcl_NC_003074.8_prot_NP_001118591.1_1123 or lcl_NC_003074.8_prot_NP_566285.1_1124

125. galactolipid galactosyltransferase, EC 2.4.1.184
   [GL0501] MGDG(16:0/18:2(9Z,12Z)), eukaryotic + [GL0501] MGDG(18:3(9Z,12Z,15Z)/16:3(7Z,10Z,13Z)), prokaryotic => [GL0501] DGDG(18:3(9Z,12Z,15Z)/16:3(7Z,10Z,13Z)), prokaryotic + [GL0201] DG(16:0/18:2(9Z,12Z)), eukaryotic  (chloroplastMembrane)
   Genes: lcl_NC_003074.8_prot_NP_001118591.1_1123 or lcl_NC_003074.8_prot_NP_566285.1_1124

126. galactolipid galactosyltransferase, EC 2.4.1.184
   [GL0501] MGDG(18:2(9Z,12Z)_18:3(9Z,12Z,15Z)) + [GL0501] MGDG(16:0/18:2(9Z,12Z)), eukaryotic => [GL0201] DG(18:2(9Z,12Z)_18:3(9Z,12Z,15Z)) + [GL0501] DGDG(16:0/18:2(9Z,12Z)), eukaryotic  (chloroplastMembrane)
   Genes: lcl_NC_003074.8_prot_NP_001118591.1_1123 or lcl_NC_003074.8_prot_NP_566285.1_1124

127. galactolipid galactosyltransferase, EC 2.4.1.184
   [GL0501] MGDG(18:3(9Z,12Z,15Z)/18:3(9Z,12Z,15Z)) + [GL0501] MGDG(16:0/18:2(9Z,12Z)), eukaryotic => [GL0201] DG(18:3(9Z,12Z,15Z)/18:3(9Z,12Z,15Z)) + [GL0501] DGDG(16:0/18:2(9Z,12Z)), eukaryotic  (chloroplastMembrane)
   Genes: lcl_NC_003074.8_prot_NP_001118591.1_1123 or lcl_NC_003074.8_prot_NP_566285.1_1124

128. galactolipid galactosyltransferase, EC 2.4.1.184
   [GL0501] MGDG(18:2(9Z,12Z)_18:3(9Z,12Z,15Z)) + [GL0501] MGDG(18:2(9Z,12Z)/16:1(7Z)), prokaryotic => [GL0501] DGDG(18:2(9Z,12Z)_18:3(9Z,12Z,15Z)) + [GL0201] DG(18:2(9Z,12Z)/16:1(7Z)), prokaryotic  (chloroplastMembrane)
   Genes: lcl_NC_003074.8_prot_NP_001118591.1_1123 or lcl_NC_003074.8_prot_NP_566285.1_1124

129. phytyl ester synthase, EC 2.3.1.-
   [FA0706] 18:1(9Z)-acp [Oleoyl-(acyl-carrier-protein)] [chloroplast] + [GL0201] DG(18:2(9Z,12Z)/16:1(7Z)), prokaryotic [chloroplastMembrane] => holo-[acyl-carrier-protein] [chloroplast] + [GL0301] TG(16:1(7Z)_18:1(9Z)_18:2(9Z,12Z)) [plastoglobuli]
   Genes: lcl_NC_003070.9_prot_NP_564662.1_8063 or lcl_NC_003074.8_prot_NP_566801.1_5008

130. phytyl ester synthase, EC 2.3.1.-
   [FA0706] 16:0-acp [Hexadecanoyl-[acyl-carrier-protein]] [chloroplast] + [GL0201] DG(18:2(9Z,12Z)/16:1(7Z)), prokaryotic [chloroplastMembrane] => holo-[acyl-carrier-protein] [chloroplast] + [GL0301] TG(16:0_16:1(7Z)_18:2(9Z,12Z)) [plastoglobuli]
   Genes: lcl_NC_003070.9_prot_NP_564662.1_8063 or lcl_NC_003074.8_prot_NP_566801.1_5008

131. phytyl ester synthase, EC 2.3.1.-
   [FA0705] CoA 18:2(9Z,12Z) [Linoleoyl-CoA] [chloroplastMembrane] + [GL0201] DG(18:2(9Z,12Z)/16:1(7Z)), prokaryotic [chloroplastMembrane] => CoA [chloroplast] + [GL0301] TG(16:1(7Z)_18:2(9Z,12Z)_18:2(9Z,12Z)) [plastoglobuli]
   Genes: lcl_NC_003070.9_prot_NP_564662.1_8063 or lcl_NC_003074.8_prot_NP_566801.1_5008

132. phytyl ester synthase, EC 2.3.1.-
   [FA0705] CoA 18:3(9Z,12Z,15Z) [Linolenoyl-CoA] [chloroplastMembrane] + [GL0201] DG(18:2(9Z,12Z)/16:1(7Z)), prokaryotic [chloroplastMembrane] => CoA [chloroplast] + [GL0301] TG(16:1(7Z)_18:2(9Z,12Z)_18:3(9Z,12Z,15Z)) [plastoglobuli]
   Genes: lcl_NC_003070.9_prot_NP_564662.1_8063 or lcl_NC_003074.8_prot_NP_566801.1_5008

133. phytyl ester synthase, EC 2.3.1.-
   [FA0705] CoA 16:1(7Z) [cis-hexadec-7-enoyl-CoA] [chloroplastMembrane] + [GL0201] DG(18:2(9Z,12Z)/16:1(7Z)), prokaryotic [chloroplastMembrane] => CoA [chloroplast] + [GL0301] TG(16:1(7Z)_16:1(7Z)_18:2(9Z,12Z)) [plastoglobuli]
   Genes: lcl_NC_003070.9_prot_NP_564662.1_8063 or lcl_NC_003074.8_prot_NP_566801.1_5008

134. phytyl ester synthase, EC 2.3.1.-
   [FA0705] CoA 16:2(7Z,10Z) [(7Z,10Z)-Hexadecadienoyl-CoA] [chloroplastMembrane] + [GL0201] DG(18:2(9Z,12Z)/16:1(7Z)), prokaryotic [chloroplastMembrane] => CoA [chloroplast] + [GL0301] TG(16:1(7Z)_16:2(7Z,10Z)_18:2(9Z,12Z)) [plastoglobuli]
   Genes: lcl_NC_003070.9_prot_NP_564662.1_8063 or lcl_NC_003074.8_prot_NP_566801.1_5008

135. phytyl ester synthase, EC 2.3.1.-
   [FA0705] CoA 16:3(7Z,10Z,13Z) [(7Z,10Z,13Z)-Hexadecatrienoyl-CoA] [chloroplastMembrane] + [GL0201] DG(18:2(9Z,12Z)/16:1(7Z)), prokaryotic [chloroplastMembrane] => CoA [chloroplast] + [GL0301] TG(16:1(7Z)_16:3(7Z,10Z,13Z)_18:2(9Z,12Z)) [plastoglobuli]
   Genes: lcl_NC_003070.9_prot_NP_564662.1_8063 or lcl_NC_003074.8_prot_NP_566801.1_5008

136. phytyl ester synthase, EC 2.3.1.-
   [FA0706] 18:0-acp [Stearoyl-(acyl-carrier-protein)] [chloroplast] + [GL0201] DG(18:2(9Z,12Z)/16:1(7Z)), prokaryotic [chloroplastMembrane] => holo-[acyl-carrier-protein] [chloroplast] + [GL0301] TG(18:2(9Z,12Z)/16:1(7Z)/18:0) [plastoglobuli]
   Genes: lcl_NC_003070.9_prot_NP_564662.1_8063 or lcl_NC_003074.8_prot_NP_566801.1_5008

137. galactolipid galactosyltransferase, EC 2.4.1.184
   [GL0501] MGDG(18:3(9Z,12Z,15Z)/18:3(9Z,12Z,15Z)) + [GL0501] MGDG(18:2(9Z,12Z)/16:1(7Z)), prokaryotic => [GL0501] DGDG(18:3(9Z,12Z,15Z)/18:3(9Z,12Z,15Z)) + [GL0201] DG(18:2(9Z,12Z)/16:1(7Z)), prokaryotic  (chloroplastMembrane)
   Genes: lcl_NC_003074.8_prot_NP_001118591.1_1123 or lcl_NC_003074.8_prot_NP_566285.1_1124

138. galactolipid galactosyltransferase, EC 2.4.1.184
   [GL0501] MGDG(18:2(9Z,12Z)/16:1(7Z)), prokaryotic + [GL0501] MGDG(18:3(9Z,12Z,15Z)/16:2(7Z,10Z)), prokaryotic => [GL0501] DGDG(18:3(9Z,12Z,15Z)/16:2(7Z,10Z)), prokaryotic + [GL0201] DG(18:2(9Z,12Z)/16:1(7Z)), prokaryotic  (chloroplastMembrane)
   Genes: lcl_NC_003074.8_prot_NP_001118591.1_1123 or lcl_NC_003074.8_prot_NP_566285.1_1124

139. galactolipid galactosyltransferase, EC 2.4.1.184
   [GL0501] MGDG(16:0/16:1(7Z)) + [GL0501] MGDG(18:2(9Z,12Z)_18:3(9Z,12Z,15Z)) => [GL0201] DG(16:1(7Z)_16:0) + [GL0501] DGDG(18:2(9Z,12Z)_18:3(9Z,12Z,15Z))  (chloroplastMembrane)
   Genes: lcl_NC_003074.8_prot_NP_001118591.1_1123 or lcl_NC_003074.8_prot_NP_566285.1_1124

140. phytyl ester synthase, EC 2.3.1.-
   [FA0705] CoA 18:2(9Z,12Z) [Linoleoyl-CoA] [chloroplastMembrane] + [GL0201] DG(16:1(7Z)_16:0) [chloroplastMembrane] => CoA [chloroplast] + [GL0301] TG(16:0_16:1(7Z)_18:2(9Z,12Z)) [plastoglobuli]
   Genes: lcl_NC_003070.9_prot_NP_564662.1_8063 or lcl_NC_003074.8_prot_NP_566801.1_5008

141. phytyl ester synthase, EC 2.3.1.-
   [FA0705] CoA 18:3(9Z,12Z,15Z) [Linolenoyl-CoA] [chloroplastMembrane] + [GL0201] DG(16:1(7Z)_16:0) [chloroplastMembrane] => CoA [chloroplast] + [GL0301] TG(16:0_16:1(7Z)_18:3(9Z,12Z,15Z)) [plastoglobuli]
   Genes: lcl_NC_003070.9_prot_NP_564662.1_8063 or lcl_NC_003074.8_prot_NP_566801.1_5008

142. phytyl ester synthase, EC 2.3.1.-
   [FA0706] 16:0-acp [Hexadecanoyl-[acyl-carrier-protein]] [chloroplast] + [GL0201] DG(16:1(7Z)_16:0) [chloroplastMembrane] => holo-[acyl-carrier-protein] [chloroplast] + [GL0301] TG(16:0_16:0_16:1(7Z)) [plastoglobuli]
   Genes: lcl_NC_003070.9_prot_NP_564662.1_8063 or lcl_NC_003074.8_prot_NP_566801.1_5008

143. phytyl ester synthase, EC 2.3.1.-
   [FA0705] CoA 16:1(7Z) [cis-hexadec-7-enoyl-CoA] [chloroplastMembrane] + [GL0201] DG(16:1(7Z)_16:0) [chloroplastMembrane] => CoA [chloroplast] + [GL0301] TG(16:0_16:1(7Z)_16:1(7Z)) [plastoglobuli]
   Genes: lcl_NC_003070.9_prot_NP_564662.1_8063 or lcl_NC_003074.8_prot_NP_566801.1_5008

144. phytyl ester synthase, EC 2.3.1.-
   [FA0705] CoA 16:2(7Z,10Z) [(7Z,10Z)-Hexadecadienoyl-CoA] [chloroplastMembrane] + [GL0201] DG(16:1(7Z)_16:0) [chloroplastMembrane] => CoA [chloroplast] + [GL0301] TG(16:0_16:1(7Z)_16:2(7Z,10Z)) [plastoglobuli]
   Genes: lcl_NC_003070.9_prot_NP_564662.1_8063 or lcl_NC_003074.8_prot_NP_566801.1_5008

145. phytyl ester synthase, EC 2.3.1.-
   [FA0705] CoA 16:3(7Z,10Z,13Z) [(7Z,10Z,13Z)-Hexadecatrienoyl-CoA] [chloroplastMembrane] + [GL0201] DG(16:1(7Z)_16:0) [chloroplastMembrane] => CoA [chloroplast] + [GL0301] TG(16:1(7Z)/16:0/16:3(7Z,10Z,13Z)) [plastoglobuli]
   Genes: lcl_NC_003070.9_prot_NP_564662.1_8063 or lcl_NC_003074.8_prot_NP_566801.1_5008

146. phytyl ester synthase, EC 2.3.1.-
   [FA0706] 18:0-acp [Stearoyl-(acyl-carrier-protein)] [chloroplast] + [GL0201] DG(16:1(7Z)_16:0) [chloroplastMembrane] => holo-[acyl-carrier-protein] [chloroplast] + [GL0301] TG(16:1(7Z)/16:0/18:0) [plastoglobuli]
   Genes: lcl_NC_003070.9_prot_NP_564662.1_8063 or lcl_NC_003074.8_prot_NP_566801.1_5008

147. phytyl ester synthase, EC 2.3.1.-
   [FA0706] 18:1(9Z)-acp [Oleoyl-(acyl-carrier-protein)] [chloroplast] + [GL0201] DG(16:1(7Z)_16:0) [chloroplastMembrane] => holo-[acyl-carrier-protein] [chloroplast] + [GL0301] TG(16:0_16:1(7Z)_18:1(9Z)) [plastoglobuli]
   Genes: lcl_NC_003070.9_prot_NP_564662.1_8063 or lcl_NC_003074.8_prot_NP_566801.1_5008

148. galactolipid galactosyltransferase, EC 2.4.1.184
   [GL0501] MGDG(18:2(9Z,12Z)/16:1(7Z)), prokaryotic + [GL0501] MGDG(18:3(9Z,12Z,15Z)/16:3(7Z,10Z,13Z)), prokaryotic => [GL0501] DGDG(18:3(9Z,12Z,15Z)/16:3(7Z,10Z,13Z)), prokaryotic + [GL0201] DG(18:2(9Z,12Z)/16:1(7Z)), prokaryotic  (chloroplastMembrane)
   Genes: lcl_NC_003074.8_prot_NP_001118591.1_1123 or lcl_NC_003074.8_prot_NP_566285.1_1124

149. galactolipid galactosyltransferase, EC 2.4.1.184
   [GL0501] MGDG(18:2(9Z,12Z)_18:3(9Z,12Z,15Z)) + [GL0501] MGDG(18:2(9Z,12Z)/16:1(7Z)), prokaryotic => [GL0201] DG(18:2(9Z,12Z)_18:3(9Z,12Z,15Z)) + [GL0501] DGDG(18:2(9Z,12Z)/16:1(7Z)), prokaryotic  (chloroplastMembrane)
   Genes: lcl_NC_003074.8_prot_NP_001118591.1_1123 or lcl_NC_003074.8_prot_NP_566285.1_1124

150. galactolipid galactosyltransferase, EC 2.4.1.184
   [GL0501] MGDG(18:3(9Z,12Z,15Z)/18:3(9Z,12Z,15Z)) + [GL0501] MGDG(18:2(9Z,12Z)/16:1(7Z)), prokaryotic => [GL0201] DG(18:3(9Z,12Z,15Z)/18:3(9Z,12Z,15Z)) + [GL0501] DGDG(18:2(9Z,12Z)/16:1(7Z)), prokaryotic  (chloroplastMembrane)
   Genes: lcl_NC_003074.8_prot_NP_001118591.1_1123 or lcl_NC_003074.8_prot_NP_566285.1_1124

151. galactolipid galactosyltransferase, EC 2.4.1.184
   [GL0501] MGDG(18:2(9Z,12Z)_18:3(9Z,12Z,15Z)) + [GL0501] MGDG(16:0/18:3(9Z,12Z,15Z)), eukaryotic => [GL0501] DGDG(18:2(9Z,12Z)_18:3(9Z,12Z,15Z)) + [GL0201] DG(16:0/18:3(9Z,12Z,15Z)), eukaryotic  (chloroplastMembrane)
   Genes: lcl_NC_003074.8_prot_NP_001118591.1_1123 or lcl_NC_003074.8_prot_NP_566285.1_1124

152. phytyl ester synthase, EC 2.3.1.-
   [FA0706] 18:1(9Z)-acp [Oleoyl-(acyl-carrier-protein)] [chloroplast] + [GL0201] DG(16:0/18:3(9Z,12Z,15Z)), eukaryotic [chloroplastMembrane] => holo-[acyl-carrier-protein] [chloroplast] + [GL0301] TG(16:0_18:1(9Z)_18:3(9Z,12Z,15Z)) [plastoglobuli]
   Genes: lcl_NC_003070.9_prot_NP_564662.1_8063 or lcl_NC_003074.8_prot_NP_566801.1_5008

153. phytyl ester synthase, EC 2.3.1.-
   [FA0705] CoA 18:2(9Z,12Z) [Linoleoyl-CoA] [chloroplastMembrane] + [GL0201] DG(16:0/18:3(9Z,12Z,15Z)), eukaryotic [chloroplastMembrane] => CoA [chloroplast] + [GL0301] TG(16:0_18:2(9Z,12Z)_18:3(9Z,12Z,15Z)) [plastoglobuli]
   Genes: lcl_NC_003070.9_prot_NP_564662.1_8063 or lcl_NC_003074.8_prot_NP_566801.1_5008

154. phytyl ester synthase, EC 2.3.1.-
   [FA0705] CoA 18:3(9Z,12Z,15Z) [Linolenoyl-CoA] [chloroplastMembrane] + [GL0201] DG(16:0/18:3(9Z,12Z,15Z)), eukaryotic [chloroplastMembrane] => CoA [chloroplast] + [GL0301] TG(16:0_18:3(9Z,12Z,15Z)_18:3(9Z,12Z,15Z)) [plastoglobuli]
   Genes: lcl_NC_003070.9_prot_NP_564662.1_8063 or lcl_NC_003074.8_prot_NP_566801.1_5008

155. phytyl ester synthase, EC 2.3.1.-
   [FA0705] CoA 16:1(7Z) [cis-hexadec-7-enoyl-CoA] [chloroplastMembrane] + [GL0201] DG(16:0/18:3(9Z,12Z,15Z)), eukaryotic [chloroplastMembrane] => CoA [chloroplast] + [GL0301] TG(16:0_16:1(7Z)_18:3(9Z,12Z,15Z)) [plastoglobuli]
   Genes: lcl_NC_003070.9_prot_NP_564662.1_8063 or lcl_NC_003074.8_prot_NP_566801.1_5008

156. phytyl ester synthase, EC 2.3.1.-
   [FA0705] CoA 16:2(7Z,10Z) [(7Z,10Z)-Hexadecadienoyl-CoA] [chloroplastMembrane] + [GL0201] DG(16:0/18:3(9Z,12Z,15Z)), eukaryotic [chloroplastMembrane] => CoA [chloroplast] + [GL0301] TG(16:0_16:2(7Z,10Z)_18:3(9Z,12Z,15Z)) [plastoglobuli]
   Genes: lcl_NC_003070.9_prot_NP_564662.1_8063 or lcl_NC_003074.8_prot_NP_566801.1_5008

157. phytyl ester synthase, EC 2.3.1.-
   [FA0705] CoA 16:3(7Z,10Z,13Z) [(7Z,10Z,13Z)-Hexadecatrienoyl-CoA] [chloroplastMembrane] + [GL0201] DG(16:0/18:3(9Z,12Z,15Z)), eukaryotic [chloroplastMembrane] => CoA [chloroplast] + [GL0301] TG(16:0_16:3(7Z,10Z,13Z)_18:3(9Z,12Z,15Z)) [plastoglobuli]
   Genes: lcl_NC_003070.9_prot_NP_564662.1_8063 or lcl_NC_003074.8_prot_NP_566801.1_5008

158. phytyl ester synthase, EC 2.3.1.-
   [FA0706] 18:0-acp [Stearoyl-(acyl-carrier-protein)] [chloroplast] + [GL0201] DG(16:0/18:3(9Z,12Z,15Z)), eukaryotic [chloroplastMembrane] => holo-[acyl-carrier-protein] [chloroplast] + [GL0301] TG(16:0/18:3(9Z,12Z,15Z)/18:0) [plastoglobuli]
   Genes: lcl_NC_003070.9_prot_NP_564662.1_8063 or lcl_NC_003074.8_prot_NP_566801.1_5008

159. phytyl ester synthase, EC 2.3.1.-
   [FA0706] 16:0-acp [Hexadecanoyl-[acyl-carrier-protein]] [chloroplast] + [GL0201] DG(16:0/18:3(9Z,12Z,15Z)), eukaryotic [chloroplastMembrane] => holo-[acyl-carrier-protein] [chloroplast] + [GL0301] TG(16:0_16:0_18:3(9Z,12Z,15Z)) [plastoglobuli]
   Genes: lcl_NC_003070.9_prot_NP_564662.1_8063 or lcl_NC_003074.8_prot_NP_566801.1_5008

160. galactolipid galactosyltransferase, EC 2.4.1.184
   [GL0501] MGDG(18:3(9Z,12Z,15Z)/18:3(9Z,12Z,15Z)) + [GL0501] MGDG(16:0/18:3(9Z,12Z,15Z)), eukaryotic => [GL0501] DGDG(18:3(9Z,12Z,15Z)/18:3(9Z,12Z,15Z)) + [GL0201] DG(16:0/18:3(9Z,12Z,15Z)), eukaryotic  (chloroplastMembrane)
   Genes: lcl_NC_003074.8_prot_NP_001118591.1_1123 or lcl_NC_003074.8_prot_NP_566285.1_1124

161. galactolipid galactosyltransferase, EC 2.4.1.184
   [GL0501] MGDG(16:0/18:3(9Z,12Z,15Z)), eukaryotic + [GL0501] MGDG(18:3(9Z,12Z,15Z)/16:2(7Z,10Z)), prokaryotic => [GL0501] DGDG(18:3(9Z,12Z,15Z)/16:2(7Z,10Z)), prokaryotic + [GL0201] DG(16:0/18:3(9Z,12Z,15Z)), eukaryotic  (chloroplastMembrane)
   Genes: lcl_NC_003074.8_prot_NP_001118591.1_1123 or lcl_NC_003074.8_prot_NP_566285.1_1124

162. galactolipid galactosyltransferase, EC 2.4.1.184
   [GL0501] MGDG(16:0/18:3(9Z,12Z,15Z)), eukaryotic + [GL0501] MGDG(18:3(9Z,12Z,15Z)/16:3(7Z,10Z,13Z)), prokaryotic => [GL0501] DGDG(18:3(9Z,12Z,15Z)/16:3(7Z,10Z,13Z)), prokaryotic + [GL0201] DG(16:0/18:3(9Z,12Z,15Z)), eukaryotic  (chloroplastMembrane)
   Genes: lcl_NC_003074.8_prot_NP_001118591.1_1123 or lcl_NC_003074.8_prot_NP_566285.1_1124

163. galactolipid galactosyltransferase, EC 2.4.1.184
   [GL0501] MGDG(18:2(9Z,12Z)_18:3(9Z,12Z,15Z)) + [GL0501] MGDG(18:1(9Z)/16:2(7Z,10Z)), prokaryotic => [GL0501] DGDG(18:2(9Z,12Z)_18:3(9Z,12Z,15Z)) + [GL0201] DG(18:1(9Z)/16:2(7Z,10Z)), prokaryotic  (chloroplastMembrane)
   Genes: lcl_NC_003074.8_prot_NP_001118591.1_1123 or lcl_NC_003074.8_prot_NP_566285.1_1124

164. phytyl ester synthase, EC 2.3.1.-
   [FA0706] 16:0-acp [Hexadecanoyl-[acyl-carrier-protein]] [chloroplast] + [GL0201] DG(18:1(9Z)/16:2(7Z,10Z)), prokaryotic [chloroplastMembrane] => holo-[acyl-carrier-protein] [chloroplast] + [GL0301] TG(16:0_16:2(7Z,10Z)_18:1(9Z)) [plastoglobuli]
   Genes: lcl_NC_003070.9_prot_NP_564662.1_8063 or lcl_NC_003074.8_prot_NP_566801.1_5008

165. phytyl ester synthase, EC 2.3.1.-
   [FA0706] 18:1(9Z)-acp [Oleoyl-(acyl-carrier-protein)] [chloroplast] + [GL0201] DG(18:1(9Z)/16:2(7Z,10Z)), prokaryotic [chloroplastMembrane] => holo-[acyl-carrier-protein] [chloroplast] + [GL0301] TG(18:1(9Z)/16:2(7Z,10Z)/18:1(9Z)) [plastoglobuli]
   Genes: lcl_NC_003070.9_prot_NP_564662.1_8063 or lcl_NC_003074.8_prot_NP_566801.1_5008

166. phytyl ester synthase, EC 2.3.1.-
   [FA0705] CoA 18:2(9Z,12Z) [Linoleoyl-CoA] [chloroplastMembrane] + [GL0201] DG(18:1(9Z)/16:2(7Z,10Z)), prokaryotic [chloroplastMembrane] => CoA [chloroplast] + [GL0301] TG(16:2(7Z,10Z)_18:1(9Z)_18:2(9Z,12Z)) [plastoglobuli]
   Genes: lcl_NC_003070.9_prot_NP_564662.1_8063 or lcl_NC_003074.8_prot_NP_566801.1_5008

167. phytyl ester synthase, EC 2.3.1.-
   [FA0705] CoA 18:3(9Z,12Z,15Z) [Linolenoyl-CoA] [chloroplastMembrane] + [GL0201] DG(18:1(9Z)/16:2(7Z,10Z)), prokaryotic [chloroplastMembrane] => CoA [chloroplast] + [GL0301] TG(16:2(7Z,10Z)_18:1(9Z)_18:3(9Z,12Z,15Z)) [plastoglobuli]
   Genes: lcl_NC_003070.9_prot_NP_564662.1_8063 or lcl_NC_003074.8_prot_NP_566801.1_5008

168. phytyl ester synthase, EC 2.3.1.-
   [FA0705] CoA 16:1(7Z) [cis-hexadec-7-enoyl-CoA] [chloroplastMembrane] + [GL0201] DG(18:1(9Z)/16:2(7Z,10Z)), prokaryotic [chloroplastMembrane] => CoA [chloroplast] + [GL0301] TG(16:1(7Z)_16:2(7Z,10Z)_18:1(9Z)) [plastoglobuli]
   Genes: lcl_NC_003070.9_prot_NP_564662.1_8063 or lcl_NC_003074.8_prot_NP_566801.1_5008

169. phytyl ester synthase, EC 2.3.1.-
   [FA0705] CoA 16:2(7Z,10Z) [(7Z,10Z)-Hexadecadienoyl-CoA] [chloroplastMembrane] + [GL0201] DG(18:1(9Z)/16:2(7Z,10Z)), prokaryotic [chloroplastMembrane] => CoA [chloroplast] + [GL0301] TG(16:2(7Z,10Z)_16:2(7Z,10Z)_18:1(9Z)) [plastoglobuli]
   Genes: lcl_NC_003070.9_prot_NP_564662.1_8063 or lcl_NC_003074.8_prot_NP_566801.1_5008

170. phytyl ester synthase, EC 2.3.1.-
   [FA0705] CoA 16:3(7Z,10Z,13Z) [(7Z,10Z,13Z)-Hexadecatrienoyl-CoA] [chloroplastMembrane] + [GL0201] DG(18:1(9Z)/16:2(7Z,10Z)), prokaryotic [chloroplastMembrane] => CoA [chloroplast] + [GL0301] TG(16:2(7Z,10Z)_16:3(7Z,10Z,13Z)_18:1(9Z)) [plastoglobuli]
   Genes: lcl_NC_003070.9_prot_NP_564662.1_8063 or lcl_NC_003074.8_prot_NP_566801.1_5008

171. phytyl ester synthase, EC 2.3.1.-
   [FA0706] 18:0-acp [Stearoyl-(acyl-carrier-protein)] [chloroplast] + [GL0201] DG(18:1(9Z)/16:2(7Z,10Z)), prokaryotic [chloroplastMembrane] => holo-[acyl-carrier-protein] [chloroplast] + [GL0301] TG(18:1(9Z)/16:2(7Z,10Z)/18:0) [plastoglobuli]
   Genes: lcl_NC_003070.9_prot_NP_564662.1_8063 or lcl_NC_003074.8_prot_NP_566801.1_5008

172. galactolipid galactosyltransferase, EC 2.4.1.184
   [GL0501] MGDG(18:3(9Z,12Z,15Z)/18:3(9Z,12Z,15Z)) + [GL0501] MGDG(18:1(9Z)/16:2(7Z,10Z)), prokaryotic => [GL0501] DGDG(18:3(9Z,12Z,15Z)/18:3(9Z,12Z,15Z)) + [GL0201] DG(18:1(9Z)/16:2(7Z,10Z)), prokaryotic  (chloroplastMembrane)
   Genes: lcl_NC_003074.8_prot_NP_001118591.1_1123 or lcl_NC_003074.8_prot_NP_566285.1_1124

173. galactolipid galactosyltransferase, EC 2.4.1.184
   [GL0501] MGDG(18:1(9Z)/16:2(7Z,10Z)), prokaryotic + [GL0501] MGDG(18:3(9Z,12Z,15Z)/16:2(7Z,10Z)), prokaryotic => [GL0501] DGDG(18:3(9Z,12Z,15Z)/16:2(7Z,10Z)), prokaryotic + [GL0201] DG(18:1(9Z)/16:2(7Z,10Z)), prokaryotic  (chloroplastMembrane)
   Genes: lcl_NC_003074.8_prot_NP_001118591.1_1123 or lcl_NC_003074.8_prot_NP_566285.1_1124

174. galactolipid galactosyltransferase, EC 2.4.1.184
   [GL0501] MGDG(16:0/16:1(7Z)) + [GL0501] MGDG(18:3(9Z,12Z,15Z)/18:3(9Z,12Z,15Z)) => [GL0201] DG(16:1(7Z)_16:0) + [GL0501] DGDG(18:3(9Z,12Z,15Z)/18:3(9Z,12Z,15Z))  (chloroplastMembrane)
   Genes: lcl_NC_003074.8_prot_NP_001118591.1_1123 or lcl_NC_003074.8_prot_NP_566285.1_1124

175. galactolipid galactosyltransferase, EC 2.4.1.184
   [GL0501] MGDG(18:1(9Z)/16:2(7Z,10Z)), prokaryotic + [GL0501] MGDG(18:3(9Z,12Z,15Z)/16:3(7Z,10Z,13Z)), prokaryotic => [GL0501] DGDG(18:3(9Z,12Z,15Z)/16:3(7Z,10Z,13Z)), prokaryotic + [GL0201] DG(18:1(9Z)/16:2(7Z,10Z)), prokaryotic  (chloroplastMembrane)
   Genes: lcl_NC_003074.8_prot_NP_001118591.1_1123 or lcl_NC_003074.8_prot_NP_566285.1_1124

176. galactolipid galactosyltransferase, EC 2.4.1.184
   [GL0501] MGDG(18:2(9Z,12Z)_18:3(9Z,12Z,15Z)) + [GL0501] MGDG(18:1(9Z)/16:2(7Z,10Z)), prokaryotic => [GL0201] DG(18:2(9Z,12Z)_18:3(9Z,12Z,15Z)) + [GL0501] DGDG(18:1(9Z)/16:2(7Z,10Z)), prokaryotic  (chloroplastMembrane)
   Genes: lcl_NC_003074.8_prot_NP_001118591.1_1123 or lcl_NC_003074.8_prot_NP_566285.1_1124

177. galactolipid galactosyltransferase, EC 2.4.1.184
   [GL0501] MGDG(18:3(9Z,12Z,15Z)/18:3(9Z,12Z,15Z)) + [GL0501] MGDG(18:1(9Z)/16:2(7Z,10Z)), prokaryotic => [GL0201] DG(18:3(9Z,12Z,15Z)/18:3(9Z,12Z,15Z)) + [GL0501] DGDG(18:1(9Z)/16:2(7Z,10Z)), prokaryotic  (chloroplastMembrane)
   Genes: lcl_NC_003074.8_prot_NP_001118591.1_1123 or lcl_NC_003074.8_prot_NP_566285.1_1124

178. galactolipid galactosyltransferase, EC 2.4.1.184
   [GL0501] MGDG(18:2(9Z,12Z)_18:3(9Z,12Z,15Z)) + [GL0501] MGDG(18:2(9Z,12Z)/16:2(7Z,10Z)), prokaryotic => [GL0501] DGDG(18:2(9Z,12Z)_18:3(9Z,12Z,15Z)) + [GL0201] DG(18:2(9Z,12Z)/16:2(7Z,10Z)), prokaryotic  (chloroplastMembrane)
   Genes: lcl_NC_003074.8_prot_NP_001118591.1_1123 or lcl_NC_003074.8_prot_NP_566285.1_1124

179. phytyl ester synthase, EC 2.3.1.-
   [FA0706] 18:1(9Z)-acp [Oleoyl-(acyl-carrier-protein)] [chloroplast] + [GL0201] DG(18:2(9Z,12Z)/16:2(7Z,10Z)), prokaryotic [chloroplastMembrane] => holo-[acyl-carrier-protein] [chloroplast] + [GL0301] TG(16:2(7Z,10Z)_18:1(9Z)_18:2(9Z,12Z)) [plastoglobuli]
   Genes: lcl_NC_003070.9_prot_NP_564662.1_8063 or lcl_NC_003074.8_prot_NP_566801.1_5008

180. phytyl ester synthase, EC 2.3.1.-
   [FA0706] 16:0-acp [Hexadecanoyl-[acyl-carrier-protein]] [chloroplast] + [GL0201] DG(18:2(9Z,12Z)/16:2(7Z,10Z)), prokaryotic [chloroplastMembrane] => holo-[acyl-carrier-protein] [chloroplast] + [GL0301] TG(18:2(9Z,12Z)/16:2(7Z,10Z)/16:0) [plastoglobuli]
   Genes: lcl_NC_003070.9_prot_NP_564662.1_8063 or lcl_NC_003074.8_prot_NP_566801.1_5008